Galactose metabolism in Campylobacter jejuni subsp. jejuni serotype O:2 (strain NCTC 11168)
Subsystem of Path2Models BMID000000141689, a genome-scale metabolic model of Campylobacter jejuni subsp. jejuni serotype O:2 (strain NCTC 11168). It holds 3 reactions and 3 genes.
The model assigns no subsystems; reactions are grouped by the KEGG pathway of their KEGG reaction, so a group may be only a fragment of its pathway. Arrows are two-way because the pipeline did not curate directions.

1. alpha-D-Glucose 1-phosphate 1,6-phosphomutase, EC 5.4.2.10, 5.4.2.2, 5.4.2.5, 5.4.2.6, 5.4.2.8
   alpha-D-glucose 6-phosphate(2-) ⇌ alpha-D-glucose 1-phosphate(2-)  (intracellular)
   Genes: Cj1407c
   KEGG R00959

2. UTP:alpha-D-glucose-1-phosphate uridylyltransferase, EC 2.7.7.9
   H(+) + diphosphate(3-) + UDP-D-glucose(2-) ⇌ H(+) + UTP (3-) + alpha-D-glucose 1-phosphate(2-)  (intracellular)
   Genes: galU [Cj1536c]
   KEGG R00289

3. UDP-glucose 4-epimerase, EC 5.1.3.2
   UDP-D-glucose(2-) ⇌ UDP-alpha-D-galactose  (intracellular)
   Genes: gne [Cj1131c]
   KEGG R00291

Genes: Cj1407c, galU, gne